One subsystem of AGORA2 Bacillus thuringiensis serovar tochigiensis BGSC 4Y1, a genome-scale metabolic model of Bacillus thuringiensis serovar tochigiensis BGSC 4Y1, version 2.01: 5 reactions and 7 genes.

1. 8-amino-7-oxononanoate synthase, EC 2.3.1.47
   L-alanine + proton + Pimeloyl-CoA <-> 8-Amino-7-oxononanoate + Carbon dioxide + Coenzyme A  (cytosol)
   Genes: BTHUR0001_RS20100

2. adenosylmethionine-8-amino-7-oxononanoate transaminase, EC 2.6.1.62
   8-Amino-7-oxononanoate + S-Adenosyl-L-methionine <-> S-Adenosyl-4-methylthio-2-oxobutanoate + 7,8-Diaminononanoate  (cytosol)
   Genes: BTHUR0001_RS20110 or BTHUR0001_RS10645

3. dethiobiotin synthase, EC 6.3.3.3
   ATP + Carbon dioxide + 7,8-Diaminononanoate -> ADP + Dethiobiotin + 3 proton + hydrogenphosphate  (cytosol)
   Genes: BTHUR0001_RS20105

4. Biotin synthase, EC 2.8.1.6
   S-Adenosyl-L-methionine + Dethiobiotin + Sulfur -> Biotin + 5-Deoxyadenosine + proton + L-methionine  (cytosol)
   Genes: BTHUR0001_RS20085

5. biotin-carboxyl-carrier-protein:carbon-dioxide ligase (ADP-forming)
   Holocarboxylase (biotin covalent bound to Lys residue of apoC) + ATP + Bicarbonate -> ADP + Carboxybiotin-carboxyl-carrier protein + proton + hydrogenphosphate  (cytosol)
   Genes: BTHUR0001_RS20470 and unknown genes and BTHUR0001_RS20465

Genes: BTHUR0001_RS20110, BTHUR0001_RS10645, BTHUR0001_RS20100, BTHUR0001_RS20470, BTHUR0001_RS20465, BTHUR0001_RS20085, BTHUR0001_RS20105

Subsystem: Biotin metabolism